One subsystem of filtered-Reactions.tbl (DriesClose/Validation-PaRMMoSaHN), a genome-scale metabolic model of an organism or community that the file does not name: 3 reactions and 2 genes.

1. L-glutamine:D-fructose-6-phosphate isomerase (deaminating), EC 2.6.1.16, 5.3.1.19
   L-Glutamine + D-fructose-6-phosphate <=> L-Glutamate + D-Glucosamine phosphate  (cytosol)
   Genes: MAHDIM_06085
   KEGG R00768; MetaNetX MNXR106675

2. L-glutamine:D-fructose-6-phosphate isomerase (deaminating), EC 2.6.1.16, 5.3.1.19
   L-Glutamine + 6-O-phosphonato-beta-D-fructofuranose <=> L-Glutamate + D-Glucosamine phosphate  (cytosol)
   Genes: MAHDIM_06085

3. D-Glucosamine 1-phosphate 1,6-phosphomutase, EC 5.4.2.10
   D-Glucosamine1-phosphate <=> D-Glucosamine phosphate  (cytosol)
   Genes: MAHDIM_02760
   KEGG R02060; MetaNetX MNXR102526

Subsystem: CMP-legionaminate biosynthesis I